One subsystem of GCA_001025215.1 (dienerlab/2026_strain_course), a genome-scale metabolic model of an organism or community that the file does not name: 3 reactions.

1. Acetate:CoA ligase (AMP-forming), EC 6.2.1.1
   ATP + CoA + Acetate -> PPi + H+ + AMP + Acetyl-CoA  (cytosol)
   KEGG R00235; MetaNetX MNXR95413

2. ATP:acetate adenylyltransferase, EC 6.2.1.1
   ATP + Acetate -> PPi + Acetyl adenylate  (cytosol)
   KEGG R00316; MetaNetX MNXR105307

3. acetyl adenylate:CoA acetyltransferase, EC 6.2.1.1
   CoA + Acetyl adenylate -> H+ + AMP + Acetyl-CoA  (cytosol)
   KEGG R00236; MetaNetX MNXR105304

Subsystem: acetate conversion to acetyl-CoA